glyphosate degradation III in an organism or community that the file does not name
Subsystem of HS (PaulineGHG/aucomana), a genome-scale metabolic model of an organism or community that the file does not name. It holds 5 reactions and 6 genes.

- H2O + diphosphate => H+ + 2 phosphate in the cytosol. inorganic diphosphatase, encoded by EcHS_A4479.
- glyphosate + ATP => α-D-ribose-1-[N-(phosphonomethyl)glycine] 5-triphosphate + adenine in the cytosol. phosphonate C-P lyase system protein PhnL, encoded by (EcHS_A4342) or (EcHS_A4337).
- adenine + 5-phospho-α-D-ribose 1-diphosphate => AMP + diphosphate in the cytosol. adenine phosphoribosyltransferase, encoded by EcHS_A0546.
- 5-phospho-α-D-ribose 1,2-cyclic phosphate + H2O => α-D-ribose 1,5-bisphosphate + H+ in the cytosol. phosphoribosyl 1,2-cyclic phosphodiesterase, encoded by EcHS_A4333.
- α-D-ribose 1,5-bisphosphate + ATP <=> 5-phospho-α-D-ribose 1-diphosphate + ADP in the cytosol. ATP:ribose-1,5-bisphosphate phosphotransferase, encoded by EcHS_A4335.

Genes: EcHS_A0546, EcHS_A4479, EcHS_A4342, EcHS_A4337, EcHS_A4335, EcHS_A4333